One subsystem of iCN718 strain model 470.1295, a genome-scale metabolic model of Acinetobacter baumannii strain 470.1295: 20 reactions and 36 genes.

1. Aspartate kinase, EC 2.7.2.4
   L-Aspartate + ATP C10H12N5O13P3 → 4-Phospho-L-aspartate + ADP C10H12N5O10P2  (cytosol)
   Genes: ABAYE2596

2. Aspartate-semialdehyde dehydrogenase, EC 1.2.1.11
   4-Phospho-L-aspartate + H+ + NADPH → L-Aspartate 4-semialdehyde + NADP+ + Phosphate  (cytosol)
   Genes: ABAYE3348

3. Homoserine kinase, EC 2.7.1.39
   ATP C10H12N5O13P3 + L-Homoserine → ADP C10H12N5O10P2 + H+ + O-Phospho-L-homoserine  (cytosol)
   Genes: ABAYE0244

4. Threonine synthase, EC 4.2.3.1
   H2O + O-Phospho-L-homoserine → Phosphate + L-Threonine  (cytosol)
   Genes: ABAYE3531

5. L-threonine deaminase, EC 4.3.1.19
   L-Threonine → 2-Oxobutanoate + Ammonium  (cytosol)
   Genes: ABAYE0691 or ABAYE1083 or ABAYE1649

6. Threonyl-tRNA synthetase, EC 6.1.1.3
   ATP C10H12N5O13P3 + L-Threonine + TRNA(Thr) → AMP C10H12N5O7P + Diphosphate + L-Threonyl-tRNA(Thr)  (cytosol)
   Genes: ABAYE3169

7. Phosphoglycerate dehydrogenase, EC 1.1.1.95
   3-Phospho-D-glycerate + NAD+ → 3-Phosphohydroxypyruvate + H+ + NADH  (cytosol)
   Genes: ABAYE0332

8. Phosphoserine transaminase, EC 2.6.1.52
   3-Phosphohydroxypyruvate + L-Glutamate → 2-Oxoglutarate + O-Phospho-L-serine  (cytosol)
   Genes: ABAYE0877

9. DABAAT, EC 2.6.1.76
   L-2,4-Diaminobutanoate + 2-Oxoglutarate + 2 H+ → L-Aspartate 4-semialdehyde + L-Glutamate  (cytosol)
   Genes: ABAYE1026

10. Phosphoserine phosphatase (L-serine), EC 3.1.3.3
   H2O + O-Phospho-L-serine → Phosphate + L-Serine  (cytosol)
   Genes: ABAYE0098

11. L-serine deaminase, EC 4.3.1.15, 4.3.1.17, 4.3.1.19
   L-Serine ⇌ Ammonium + Pyruvate  (cytosol)
   Genes: ABAYE2377 or (ABAYE0691 or ABAYE1083 or ABAYE1649)

12. D-serine deaminase, EC 4.3.1.18
   D-Serine ⇌ Ammonium + Pyruvate  (cytosol)
   Genes: ABAYE2819

13. Seryl-tRNA synthetase, EC 6.1.1.11
   ATP C10H12N5O13P3 + L-Serine + TRNA(Ser) → AMP C10H12N5O7P + Diphosphate + L-Seryl-tRNA(Ser)  (cytosol)
   Genes: ABAYE0757

14. Glycine hydroxymethyltransferase, reversible, EC 2.1.2.1
   L-Serine + 5,6,7,8-Tetrahydrofolate ⇌ Glycine + H2O + 5,10-Methylenetetrahydrofolate  (cytosol)
   Genes: ABAYE2577 or ABAYE2646

15. Glycyl-tRNA synthetase, EC 6.1.1.14
   ATP C10H12N5O13P3 + Glycine + TRNA(Gly) → AMP C10H12N5O7P + Glycyl-tRNA(Gly) + Diphosphate  (cytosol)
   Genes: ABAYE0367 and ABAYE0368

16. Dihydrolipoamide dehydrogenase
   Dihydrolipoyl carrier protein LarG + NAD+ → H+ + Lipoyl carrier protein LarG + NADH  (cytosol)
   Genes: ABAYE0505 or ABAYE0782 or ABAYE1945

17. Betaine-aldehyde dehydrogenase, EC 1.2.1.8
   Betaine aldehyde + H2O + NAD+ → Glycine betaine + 2 H+ + NADH  (cytosol)
   Genes: ABAYE2867

18. BEF
   Betaine aldehyde + FAD + H2O → FADH2 + Glycine betaine + 2 H+  (cytosol)
   Genes: ABAYE2868

19. CAOPT
   Aminoacetone + O2 ⇌ Hydrogen peroxide + Methylglyoxal + Ammonia  (cytosol)
   Genes: tynA

20. Aldose reductase (methylglyoxal), EC 1.1.1, 1.1.1.-
   H+ + Methylglyoxal + NADPH → Acetol cytosol + NADP+  (cytosol)
   Genes: ABAYE0043 or ABAYE0109 or ABAYE0479 or ABAYE1356 or ABAYE2589 or ABAYE2607 or ABAYE2613 or ABAYE2618 or ABAYE2845 or ABAYE3187 or ABAYE3378

Genes: ABAYE2596, ABAYE3348, ABAYE0244, ABAYE3531, ABAYE0332, ABAYE0505, ABAYE0782, ABAYE1945, ABAYE2377, ABAYE0691, ABAYE1083, ABAYE1649, ABAYE3169, ABAYE0757, ABAYE0367, ABAYE0368, ABAYE1026, ABAYE2867, ABAYE0043, ABAYE0109, ABAYE0479, ABAYE1356, ABAYE2589, ABAYE2607, ABAYE2613, ABAYE2618, ABAYE2845, ABAYE3187, ABAYE3378, ABAYE2819, ABAYE2868, tynA, ABAYE2577, ABAYE2646, ABAYE0098, ABAYE0877

Subsystem: Glycine, serine and threonine metabolism